Reactions with no subsystem in Sulfuricella denitrificans skB26 (part 2 of 2)
Subsystem of KBase model GCF_000297055.2, a genome-scale metabolic model of Sulfuricella denitrificans skB26. It holds 213 reactions and 173 genes.

101. 15-methyl-3-oxo-hexa-decanoyl-ACP:NADP+ oxidoreductase, EC 1.1.1.0
   NADPH + H+ + 15-methyl-3-oxo-hexa-decanoyl-ACP <-> NADP + 15-methyl-3-hydroxy-hexa-decanoyl-ACP  (cytosol)
   Genes: SCD_RS07590

102. 15-methyl-3-hydroxy-hexa-decanoyl-ACP hydro-lyase, EC 4.2.1.0
   15-methyl-3-hydroxy-hexa-decanoyl-ACP -> H2O + 15-methyl-trans-hexa-dec-2-enoyl-ACP  (cytosol)

103. 15-methyl-trans-hexa-dec-2-enoyl-ACP:NAD+ oxidoreductase (A-specific), EC 1.3.1.0
   NADH + H+ + 15-methyl-trans-hexa-dec-2-enoyl-ACP -> NAD + 15-methyl-hexa-decanoyl-ACP  (cytosol)
   Genes: SCD_RS05745

104. 4-methyl-3-oxo-pentanoyl-ACP:NADP+ oxidoreductase, EC 1.1.1.0
   NADPH + H+ + 4-methyl-3-oxo-pentanoyl-ACP <-> NADP + 4-methyl-3-hydroxy-pentanoyl-ACP  (cytosol)
   Genes: SCD_RS07590

105. 4-methyl-3-oxo-hexanoyl-ACP:NADP+ oxidoreductase, EC 1.1.1.0
   NADPH + H+ + 4-methyl-3-oxo-hexanoyl-ACP <-> NADP + 4-methyl-3-hydroxy-hexanoyl-ACP  (cytosol)
   Genes: SCD_RS07590

106. 4-methyl-3-hydroxy-hexanoyl-ACP hydro-lyase, EC 4.2.1.0
   4-methyl-3-hydroxy-hexanoyl-ACP -> H2O + 4-methyl-trans-hex-2-enoyl-ACP  (cytosol)

107. 4-methyl-trans-hex-2-enoyl-ACP:NAD+ oxidoreductase (A-specific), EC 1.3.1.0
   NADH + H+ + 4-methyl-trans-hex-2-enoyl-ACP -> NAD + 4-methyl-hexanoyl-ACP  (cytosol)
   Genes: SCD_RS05745

108. 4-methyl-hexanoyl-ACP:malonyl-[acyl-carrier-protein] C-acyltransferase (decarboxylating), EC 2.3.1.0
   Malonyl-acyl-carrierprotein- + 4-methyl-hexanoyl-ACP -> CO2 + ACP + 6-methyl-3-oxo-octanoyl-ACP  (cytosol)
   Genes: SCD_RS07580 and SCD_RS07600

109. 6-methyl-3-oxo-octanoyl-ACP:NADP+ oxidoreductase, EC 1.1.1.0
   NADPH + H+ + 6-methyl-3-oxo-octanoyl-ACP <-> NADP + 6-methyl-3-hydroxy-octanoyl-ACP  (cytosol)
   Genes: SCD_RS07590

110. 6-methyl-3-hydroxy-octanoyl-ACP hydro-lyase, EC 4.2.1.0
   6-methyl-3-hydroxy-octanoyl-ACP -> H2O + 6-methyl-trans-oct-2-enoyl-ACP  (cytosol)

111. 6-methyl-trans-oct-2-enoyl-ACP:NAD+ oxidoreductase (A-specific), EC 1.3.1.0
   NADH + H+ + 6-methyl-trans-oct-2-enoyl-ACP -> NAD + 6-methyl-octanoyl-ACP  (cytosol)
   Genes: SCD_RS05745

112. 6-methyl-octanoyl-ACP:malonyl-[acyl-carrier-protein] C-acyltransferase (decarboxylating), EC 2.3.1.0
   Malonyl-acyl-carrierprotein- + 6-methyl-octanoyl-ACP -> CO2 + ACP + 8-methyl-3-oxo-decanoyl-ACP  (cytosol)
   Genes: SCD_RS07580 and SCD_RS07600

113. 8-methyl-3-oxo-decanoyl-ACP:NADP+ oxidoreductase, EC 1.1.1.0
   NADPH + H+ + 8-methyl-3-oxo-decanoyl-ACP <-> NADP + 8-methyl-3-hydroxy-decanoyl-ACP  (cytosol)
   Genes: SCD_RS07590

114. 8-methyl-3-hydroxy-decanoyl-ACP hydro-lyase, EC 4.2.1.0
   8-methyl-3-hydroxy-decanoyl-ACP -> H2O + 8-methyl-trans-dec-2-enoyl-ACP  (cytosol)

115. 8-methyl-trans-dec-2-enoyl-ACP:NAD+ oxidoreductase (A-specific), EC 1.3.1.0
   NADH + H+ + 8-methyl-trans-dec-2-enoyl-ACP -> NAD + 8-methyl-decanoyl-ACP  (cytosol)
   Genes: SCD_RS05745

116. 8-methyl-decanoyl-ACP:malonyl-[acyl-carrier-protein] C-acyltransferase (decarboxylating), EC 2.3.1.0
   Malonyl-acyl-carrierprotein- + 8-methyl-decanoyl-ACP -> CO2 + ACP + 10-methyl-3-oxo-dodecanoyl-ACP  (cytosol)
   Genes: SCD_RS07580 and SCD_RS07600

117. 10-methyl-3-oxo-dodecanoyl-ACP:NADP+ oxidoreductase, EC 1.1.1.0
   NADPH + H+ + 10-methyl-3-oxo-dodecanoyl-ACP <-> NADP + 10-methyl-3-hydroxy-dodecanoyl-ACP  (cytosol)
   Genes: SCD_RS07590

118. 10-methyl-3-hydroxy-dodecanoyl-ACP hydro-lyase, EC 4.2.1.0
   10-methyl-3-hydroxy-dodecanoyl-ACP -> H2O + 10-methyl-trans-dodec-2-enoyl-ACP  (cytosol)

119. 10-methyl-trans-dodec-2-enoyl-ACP:NAD+ oxidoreductase (A-specific), EC 1.3.1.0
   NADH + H+ + 10-methyl-trans-dodec-2-enoyl-ACP -> NAD + 10-methyl-dodecanoyl-ACP  (cytosol)
   Genes: SCD_RS05745

120. 10-methyl-dodecanoyl-ACP:malonyl-[acyl-carrier-protein] C-acyltransferase (decarboxylating), EC 2.3.1.0
   Malonyl-acyl-carrierprotein- + 10-methyl-dodecanoyl-ACP -> CO2 + ACP + 12-methyl-3-oxo-tetra-decanoyl-ACP  (cytosol)
   Genes: SCD_RS07580 and SCD_RS07600

121. 12-methyl-3-oxo-tetra-decanoyl-ACP:NADP+ oxidoreductase, EC 1.1.1.0
   NADPH + H+ + 12-methyl-3-oxo-tetra-decanoyl-ACP <-> NADP + 12-methyl-3-hydroxy-tetra-decanoyl-ACP  (cytosol)
   Genes: SCD_RS07590

122. 12-methyl-3-hydroxy-tetra-decanoyl-ACP hydro-lyase, EC 4.2.1.0
   12-methyl-3-hydroxy-tetra-decanoyl-ACP -> H2O + 12-methyl-trans-tetra-dec-2-enoyl-ACP  (cytosol)

123. 12-methyl-trans-tetra-dec-2-enoyl-ACP:NAD+ oxidoreductase (A-specific), EC 1.3.1.0
   NADH + H+ + 12-methyl-trans-tetra-dec-2-enoyl-ACP -> NAD + 12-methyl-tetra-decanoyl-ACP  (cytosol)
   Genes: SCD_RS05745

124. 12-methyl-tetra-decanoyl-ACP:malonyl-[acyl-carrier-protein] C-acyltransferase (decarboxylating), EC 2.3.1.0
   Malonyl-acyl-carrierprotein- + 12-methyl-tetra-decanoyl-ACP -> CO2 + ACP + 14-methyl-3-oxo-hexa-decanoyl-ACP  (cytosol)
   Genes: SCD_RS07580 and SCD_RS07600

125. 14-methyl-3-oxo-hexa-decanoyl-ACP:NADP+ oxidoreductase, EC 1.1.1.0
   NADPH + H+ + 14-methyl-3-oxo-hexa-decanoyl-ACP <-> NADP + 14-methyl-3-hydroxy-hexa-decanoyl-ACP  (cytosol)
   Genes: SCD_RS07590

126. 14-methyl-3-hydroxy-hexa-decanoyl-ACP hydro-lyase, EC 4.2.1.0
   14-methyl-3-hydroxy-hexa-decanoyl-ACP -> H2O + 14-methyl-trans-hexa-dec-2-enoyl-ACP  (cytosol)

127. 14-methyl-trans-hexa-dec-2-enoyl-ACP:NAD+ oxidoreductase (A-specific), EC 1.3.1.0
   NADH + H+ + 14-methyl-trans-hexa-dec-2-enoyl-ACP -> NAD + 14-methyl-hexa-decanoyl-ACP  (cytosol)
   Genes: SCD_RS05745

128. anteisoheptadecanoyl-lipoteichoic acid synthesis (n=24), linked, N-acetylglucosamine substituted, EC 2.7.8.-
   24 UDP-N-acetylglucosamine + Anteisoheptadecanoyllipoteichoic acid (n=24), linked, unsubstituted <-> 24 UDP + Anteisoheptadecanoyllipoteichoic acid (n=24), linked, N-acetyl-D-glucosamine  (cytosol)
   Genes: SCD_RS14215 and SCD_RS06690

129. citrate hydroxymutase, EC 4.2.1.3
   Citrate <-> Isocitrate  (cytosol)
   Genes: SCD_RS03910

130. DNA replication
   -> DNA replication  (cytosol)
   Genes: SCD_RS00010 and SCD_RS11635 and SCD_RS09275 and SCD_RS07480 and SCD_RS07555 and SCD_RS03250 and SCD_RS12100 and SCD_RS13490 and SCD_RS00280 and SCD_RS05080 and SCD_RS13485 and SCD_RS00250 and SCD_RS00030 and SCD_RS00005 and SCD_RS08255 and SCD_RS08245 and SCD_RS07330 and SCD_RS00015 and SCD_RS14900

131. rxn12008, EC 2.5.1.-
   Isopentenyldiphosphate + all-trans-Heptaprenyl diphosphate -> PPi + H+ + Farnesylfarnesylgeraniol  (cytosol)
   Genes: SCD_RS10415

132. aminopeptidase, EC 3.4.13.18
   H2O + gly-asp-L <-> Glycine + L-Aspartate  (cytosol)
   Genes: SCD_RS08105 or SCD_RS04030 or SCD_RS00095 or SCD_RS06780

133. Gly-Phe aminopeptidase, EC 3.4.11.2
   H2O + Gly-Phe <-> Glycine + L-Phenylalanine  (cytosol)
   Genes: SCD_RS08105 or SCD_RS04030 or SCD_RS00095 or SCD_RS06780

134. aminopeptidase, EC 3.4.13.18
   H2O + L-alanylglycine <-> Glycine + L-Alanine  (cytosol)
   Genes: SCD_RS08105 or SCD_RS04030 or SCD_RS00095 or SCD_RS06780

135. Gly-Try aminopeptidase, EC 3.4.11.2
   H2O + Gly-Tyr <-> Glycine + L-Tyrosine  (cytosol)
   Genes: SCD_RS08105 or SCD_RS04030 or SCD_RS00095 or SCD_RS06780

136. aminopeptidase, EC 3.4.13.18
   H2O + Gly-Gln <-> Glycine + L-Glutamine  (cytosol)
   Genes: SCD_RS08105 or SCD_RS04030 or SCD_RS00095 or SCD_RS06780

137. Gly-Cys aminopeptidase, EC 3.4.11.2
   H2O + Gly-Cys <-> Glycine + L-Cysteine  (cytosol)
   Genes: SCD_RS08105 or SCD_RS04030 or SCD_RS00095 or SCD_RS06780

138. methionyl aminopeptidase
   H2O + gly-glu-L <-> L-Glutamate + Glycine  (cytosol)
   Genes: SCD_RS08105 or SCD_RS04030 or SCD_RS00095 or SCD_RS06780

139. 10-Formyltetrahydrofolate:L-glutamate ligase (ADP-forming), EC 6.3.2.12, 6.3.2.17
   ATP + L-Glutamate + 10-Formyltetrahydrofolate -> ADP + Phosphate + H+ + 10-Formyl-THF-L-glutamate  (cytosol)
   Genes: SCD_RS04405

140. methionyl aminopeptidase
   H2O + ala-L-glu-L <-> L-Glutamate + L-Alanine  (cytosol)
   Genes: SCD_RS08105 or SCD_RS04030 or SCD_RS00095 or SCD_RS06780

141. 4-Hydroxy-L-glutamate:2-oxoglutarate aminotransferase, EC 2.6.1.23
   2-Oxoglutarate + 4-Hydroxy-L-glutamate <-> L-Glutamate + 4-Hydroxy-2-oxoglutarate  (cytosol)
   Genes: SCD_RS05585 and SCD_RS07680 and SCD_RS00130

142. methionyl aminopeptidase
   H2O + ala-L-Thr-L <-> L-Alanine + L-Threonine  (cytosol)
   Genes: SCD_RS08105 or SCD_RS04030 or SCD_RS00095 or SCD_RS06780

143. aminopeptidase, EC 3.4.13.18
   H2O + Ala-Gln <-> L-Alanine + L-Glutamine  (cytosol)
   Genes: SCD_RS08105 or SCD_RS04030 or SCD_RS00095 or SCD_RS06780

144. aminopeptidase, EC 3.4.13.18
   H2O + ala-L-asp-L <-> L-Alanine + L-Aspartate  (cytosol)
   Genes: SCD_RS08105 or SCD_RS04030 or SCD_RS00095 or SCD_RS06780

145. aminopeptidase, EC 3.4.13.18
   H2O + Ala-His <-> L-Alanine + L-Histidine  (cytosol)
   Genes: SCD_RS08105 or SCD_RS04030 or SCD_RS00095 or SCD_RS06780

146. methionyl aminopeptidase
   H2O + H+ + met-L-ala-L <-> L-Alanine + L-Methionine  (cytosol)
   Genes: SCD_RS08105 or SCD_RS04030 or SCD_RS00095 or SCD_RS06780

147. aminopeptidase, EC 3.4.13.18
   H2O + Gly-Met <-> Glycine + L-Methionine  (cytosol)
   Genes: SCD_RS08105 or SCD_RS04030 or SCD_RS00095 or SCD_RS06780

148. Gly-Leu aminopeptidase, EC 3.4.11.2
   H2O + Gly-Leu <-> Glycine + L-Leucine  (cytosol)
   Genes: SCD_RS08105 or SCD_RS04030 or SCD_RS00095 or SCD_RS06780

149. methionyl aminopeptidase
   H2O + gly-asn-L <-> Glycine + L-Asparagine  (cytosol)
   Genes: SCD_RS08105 or SCD_RS04030 or SCD_RS00095 or SCD_RS06780

150. NAD kinase (dTTP), EC 2.7.1.23
   NAD + TTP <-> NADP + H+ + dTDP  (cytosol)
   Genes: SCD_RS04520

151. palmitoyl-lipoteichoic acid synthesis (n=24), linked, N-acetylglucosamine substituted, EC 2.7.8.-
   24 UDP-N-acetylglucosamine + Palmitoyllipoteichoic acid (n=24), linked, unsubstituted <-> 24 UDP + Palmitoyllipoteichoic acid (n=24), linked, N-acetyl-D-glucosamine  (cytosol)
   Genes: SCD_RS14215 and SCD_RS06690

152. methionyl aminopeptidase
   H2O + gly-pro-L -> Glycine + L-Proline  (cytosol)
   Genes: SCD_RS08105 or SCD_RS04030 or SCD_RS00095 or SCD_RS06780

153. FACOAL150(anteiso), EC 6.2.1.3
   ATP + CoA + fa4 -> PPi + AMP + fa4coa  (cytosol)
   Genes: SCD_RS00375

154. pyruvate ferredoxin oxidoreductase, EC 1.2.7.1
   CO2 + Acetyl-CoA + H+ + Reducedferredoxin <-> CoA + Pyruvate + Oxidizedferredoxin  (cytosol)
   Genes: SCD_RS11020

155. 2-Acetolactate pyruvate-lyase (carboxylating), EC 2.2.1.6
   TPP + ALCTT <-> Pyruvate + 2-Hydroxyethyl-ThPP  (cytosol)
   Genes: SCD_RS04065 and SCD_RS04070 and SCD_RS11715

156. (S)-2-Aceto-2-hydroxybutanoate pyruvate-lyase (carboxylating), EC 2.2.1.6
   2-Oxobutyrate + 2-Hydroxyethyl-ThPP <-> TPP + 2-Aceto-2-hydroxybutanoate  (cytosol)
   Genes: SCD_RS04065 and SCD_RS04070 and SCD_RS11715

157. anteisopentadecanoyl-lipoteichoic acid synthesis (n=24), linked, N-acetylglucosamine substituted, EC 2.7.8.-
   24 UDP-N-acetylglucosamine + Anteisopentadecanoyllipoteichoic acid (n=24), linked, unsubstituted <-> 24 UDP + Anteisopentadecanoyllipoteichoic acid (n=24), linked, N-acetyl-D-glucosamine  (cytosol)
   Genes: SCD_RS14215 and SCD_RS06690

158. NCAIR synthetase and NCAIR mutase
   ATP + H2CO3 + AIR -> ADP + Phosphate + H+ + 5'-Phosphoribosyl-4-carboxy-5-aminoimidazole  (cytosol)
   Genes: SCD_RS10090 and SCD_RS10095

159. 14-methyl-trans-pentadec-2-enoyl-ACP:NAD+ oxidoreductase (A-specific), EC 1.3.1.0
   NADH + H+ + 14-methyl-trans-pentadec-2-enoyl-ACP -> NAD + 14-methyl-pentadecanoyl-ACP  (cytosol)
   Genes: SCD_RS05745

160. 4-amino-5-hydroxymethyl-2-methylpyrimidine synthetase
   H2O + AIR <-> 0.5 O2 + Phosphate + H+ + Glycolaldehyde + Toxopyrimidine  (cytosol)
   Genes: SCD_RS14450

161. Acetyl-CoA:carbon-dioxide ligase (ADP-forming), EC 6.4.1.2
   Acetyl-CoA + Carboxybiotin-carboxyl-carrier protein -> Malonyl-CoA + Holo-[carboxylase]  (cytosol)
   Genes: SCD_RS04400 and SCD_RS09015

162. 10-methyl-trans-undec-2-enoyl-ACP:NAD+ oxidoreductase (A-specific), EC 1.3.1.0
   NADH + H+ + 10-methyl-trans-undec-2-enoyl-ACP -> NAD + 10-methyl-undecanoyl-ACP  (cytosol)
   Genes: SCD_RS05745

163. 10-methyl-undecanoyl-ACP:malonyl-[acyl-carrier-protein] C-acyltransferase (decarboxylating), EC 2.3.1.0
   Malonyl-acyl-carrierprotein- + 10-methyl-undecanoyl-ACP -> CO2 + ACP + 12-methyl-3-oxo-tridecanoyl-ACP  (cytosol)
   Genes: SCD_RS07580 and SCD_RS07600

164. 12-methyl-3-oxo-tridecanoyl-ACP:NADP+ oxidoreductase, EC 1.1.1.0
   NADPH + H+ + 12-methyl-3-oxo-tridecanoyl-ACP <-> NADP + 12-methyl-3-hydroxy-tridecanoyl-ACP  (cytosol)
   Genes: SCD_RS07590

165. 6-methyl-trans-hept-2-enoyl-ACP:NAD+ oxidoreductase (A-specific), EC 1.3.1.0
   NADH + H+ + 6-methyl-trans-hept-2-enoyl-ACP -> NAD + 6-methyl-heptanoyl-ACP  (cytosol)
   Genes: SCD_RS05745

166. 6-methyl-heptanoyl-ACP:malonyl-[acyl-carrier-protein] C-acyltransferase (decarboxylating), EC 2.3.1.0
   Malonyl-acyl-carrierprotein- + 6-methyl-heptanoyl-ACP -> CO2 + ACP + 8-methyl-3-oxo-nonanoyl-ACP  (cytosol)
   Genes: SCD_RS07580 and SCD_RS07600

167. 8-methyl-3-oxo-nonanoyl-ACP:NADP+ oxidoreductase, EC 1.1.1.0
   NADPH + H+ + 8-methyl-3-oxo-nonanoyl-ACP <-> NADP + 8-methyl-3-hydroxy-nonanoyl-ACP  (cytosol)
   Genes: SCD_RS07590

168. guanylate kinase (GMP:dATP)
   H+ + dATP + GMP <-> GDP + dADP  (cytosol)
   Genes: SCD_RS02545

169. RNA transcription
   -> RNA transcription  (cytosol)
   Genes: SCD_RS03075 and SCD_RS12095 and SCD_RS01975 and SCD_RS08500 and SCD_RS03070 and SCD_RS12155 and SCD_RS03230 and SCD_RS06930

170. Ferrocytochrome-c:oxygen oxidoreductase, EC 1.7.2.1, 1.9.3.1
   O2 + 4 H+ + 4 Cytochrome c2+ <-> 2 H2O + 4 Cytochrome c3+  (cytosol)
   Genes: SCD_RS13160 or SCD_RS13090 or SCD_RS13155 or SCD_RS13095 or SCD_RS13100 or (SCD_RS13145 and SCD_RS04545)

171. aminopeptidase, EC 3.4.13.18
   H2O + Ala-Leu -> L-Alanine + L-Leucine  (cytosol)
   Genes: SCD_RS08105 or SCD_RS04030 or SCD_RS00095 or SCD_RS06780

172. FACOAL170(anteiso), EC 6.2.1.3
   ATP + CoA + fa12 -> PPi + AMP + fa12coa  (cytosol)
   Genes: SCD_RS00375

173. Protein biosynthesis
   -> Protein biosynthesis  (cytosol)
   Genes: SCD_RS03730 and SCD_RS00270 and SCD_RS12150 and SCD_RS00055 and SCD_RS03125 and SCD_RS03065 and SCD_RS12465 and SCD_RS08950 and SCD_RS03130 and SCD_RS12165 and SCD_RS12110 and SCD_RS09045 and SCD_RS05840 and SCD_RS03085 and SCD_RS03055 and SCD_RS03235 and SCD_RS09255 and SCD_RS03180 and SCD_RS03645 and SCD_RS12470 and SCD_RS03115 and SCD_RS04470 and SCD_RS05500 and SCD_RS07320 and SCD_RS10550 and SCD_RS03145 and SCD_RS05490 and SCD_RS00465 and SCD_RS03150 and SCD_RS10420 and SCD_RS08480 and SCD_RS04015 and SCD_RS08870 and SCD_RS03100 and SCD_RS08095 and SCD_RS12705 and SCD_RS03110 and SCD_RS07610 and SCD_RS03060 and SCD_RS04225 and SCD_RS03080 and SCD_RS03220 and SCD_RS08860 and SCD_RS05875 and SCD_RS12430 and SCD_RS10425 and SCD_RS03160 and SCD_RS05515 and SCD_RS03135 and SCD_RS14905 and SCD_RS03300 and SCD_RS03120 and SCD_RS05505 and SCD_RS12700 and SCD_RS00470 and SCD_RS10800 and SCD_RS03735 and SCD_RS03200 and SCD_RS03195 and SCD_RS03165 and SCD_RS03140 and SCD_RS03185 and SCD_RS03155 and SCD_RS03175 and SCD_RS00475 and SCD_RS03215 and SCD_RS03190 and SCD_RS03170 and SCD_RS09010 and SCD_RS05510 and SCD_RS03105 and SCD_RS03225

174. ATP:D-fructose 6-phosphotransferase, EC 2.7.1.1, 2.7.1.4
   ATP + D-Fructose <-> ADP + H+ + D-fructose-6-phosphate  (cytosol)
   Genes: SCD_RS05945

175. D-glucose-6-phosphate aldose-ketose-isomerase, EC 5.3.1.9
   D-glucose-6-phosphate <-> D-fructose-6-phosphate  (cytosol)
   Genes: SCD_RS09535

176. 2-Acetolactate methylmutase, EC 5.4.99.3
   ALCTT <-> 2-Oxo-3-hydroxyisovalerate  (cytosol)
   Genes: SCD_RS04075

177. 3-Oxooctodecanoyl-ACP:malonyl-[acyl-carrier-protein] C-acyltransferase (decarboxylating), EC 2.3.1.0
   hexadecanoyl-acp + Malonyl-acyl-carrierprotein- -> CO2 + ACP + 3-Oxooctodecanoyl-ACP  (cytosol)
   Genes: SCD_RS07580 and SCD_RS07600

178. 3-Hydroxyoctodecanoyl-ACP:NADP+ oxidoreductase, EC 1.1.1.0
   NADPH + H+ + 3-Oxooctodecanoyl-ACP <-> NADP + 3-Hydroxyoctodecanoyl-ACP  (cytosol)
   Genes: SCD_RS07590

179. isopentadecanoyl-lipoteichoic acid synthesis (n=24), linked, N-acetylglucosamine substituted, EC 2.7.8.-
   24 UDP-N-acetylglucosamine + Isopentadecanoyllipoteichoic acid (n=24), linked, unsubstituted <-> 24 UDP + Isopentadecanoyllipoteichoic acid (n=24), linked, N-acetyl-D-glucosamine  (cytosol)
   Genes: SCD_RS14215 and SCD_RS06690

180. rxn04132
   H2O + 5-Hydroxyisourate -> CO2 + H+ + (R)-Allantoin  (cytosol)

181. isoheptadecanoyl-lipoteichoic acid synthesis (n=24), linked, N-acetylglucosamine substituted, EC 2.7.8.-
   24 UDP-N-acetylglucosamine + Isoheptadecanoyllipoteichoic acid (n=24), linked, unsubstituted <-> 24 UDP + Isoheptadecanoyllipoteichoic acid (n=24), linked, N-acetyl-D-glucosamine  (cytosol)
   Genes: SCD_RS14215 and SCD_RS06690

182. FACOAL140(ISO), EC 6.2.1.3
   ATP + CoA + fa1 -> PPi + AMP + fa1coa  (cytosol)
   Genes: SCD_RS00375

183. 4-methyl-trans-pent-2-enoyl-ACP:NAD+ oxidoreductase (A-specific), EC 1.3.1.0
   NADH + H+ + 4-methyl-trans-pent-2-enoyl-ACP -> NAD + 4-methyl-pentanoyl-ACP  (cytosol)
   Genes: SCD_RS05745

184. 4-methyl-pentanoyl-ACP:malonyl-[acyl-carrier-protein] C-acyltransferase (decarboxylating), EC 2.3.1.0
   Malonyl-acyl-carrierprotein- + 4-methyl-pentanoyl-ACP -> CO2 + ACP + 6-methyl-3-oxo-heptanoyl-ACP  (cytosol)
   Genes: SCD_RS07580 and SCD_RS07600

185. 6-methyl-3-oxo-heptanoyl-ACP:NADP+ oxidoreductase, EC 1.1.1.0
   NADPH + H+ + 6-methyl-3-oxo-heptanoyl-ACP <-> NADP + 6-methyl-3-hydroxy-heptanoyl-ACP  (cytosol)
   Genes: SCD_RS07590

186. 12-methyl-trans-tridec-2-enoyl-ACP:NAD+ oxidoreductase (A-specific), EC 1.3.1.0
   NADH + H+ + 12-methyl-trans-tridec-2-enoyl-ACP -> NAD + 12-methyl-tridecanoyl-ACP  (cytosol)
   Genes: SCD_RS05745

187. 12-methyl-tridecanoyl-ACP:malonyl-[acyl-carrier-protein] C-acyltransferase (decarboxylating), EC 2.3.1.0
   Malonyl-acyl-carrierprotein- + 12-methyl-tridecanoyl-ACP -> CO2 + ACP + 14-methyl-3-oxo-pentadecanoyl-ACP  (cytosol)
   Genes: SCD_RS07580 and SCD_RS07600

188. 14-methyl-3-oxo-pentadecanoyl-ACP:NADP+ oxidoreductase, EC 1.1.1.0
   NADPH + H+ + 14-methyl-3-oxo-pentadecanoyl-ACP <-> NADP + 14-methyl-3-hydroxy-pentadecanoyl-ACP  (cytosol)
   Genes: SCD_RS07590

189. Glycerone phosphate phosphohydrolase (alkaline optimum), EC 3.1.3.1, 3.1.3.2
   H2O + Glycerone-phosphate -> Phosphate + Glycerone  (cytosol)
   Genes: SCD_RS13875

190. glycerol-3-phosphate: acyl-coa acyltransferase (16:0), EC 2.3.1.15
   H+ + Glycerol-3-phosphate + Palmitoyl-CoA -> CoA + 1-hexadecanoyl-sn-glycerol 3-phosphate  (cytosol)
   Genes: SCD_RS07605 and SCD_RS12125

191. palmitoyl-1-acylglycerol-3-phosphate O-acyltransferase, EC 2.3.1.51
   Palmitoyl-CoA + 1-hexadecanoyl-sn-glycerol 3-phosphate -> CoA + 1,2-dihexadecanoyl-sn-glycerol 3-phosphate  (cytosol)
   Genes: SCD_RS12690 and SCD_RS13720

192. 4a-hydroxytetrahydrobiopterin hydro-lyase, EC 4.2.1.96
   4a-Hydroxytetrahydrobiopterin <-> H2O + Dihydrobiopterin  (cytosol)
   Genes: SCD_RS09595

193. FACOAL170(ISO), EC 6.2.1.3
   ATP + CoA + fa11 -> PPi + AMP + fa11coa  (cytosol)
   Genes: SCD_RS00375

194. stearoyl-lipoteichoic acid synthesis (n=24), linked, N-acetylglucosamine substituted, EC 2.7.8.-
   24 UDP-N-acetylglucosamine + Stearoyllipoteichoic acid (n=24), linked, unsubstituted <-> 24 UDP + Stearoyllipoteichoic acid (n=24), linked, N-acetyl-D-glucosamine  (cytosol)
   Genes: SCD_RS14215 and SCD_RS06690

195. FACOAL150(ISO), EC 6.2.1.3
   ATP + CoA + fa3 -> PPi + AMP + fa3coa  (cytosol)
   Genes: SCD_RS00375

196. Dihydrolipoamide:NAD+ oxidoreductase, EC 1.8.1.4
   NAD + Dihydrolipoamide <-> NADH + H+ + Lipoamide  (cytosol)
   Genes: (SCD_RS13375 and SCD_RS07440) or SCD_RS04235

197. isohexadecanoyl-lipoteichoic acid synthesis (n=24), linked, N-acetylglucosamine substituted, EC 2.7.8.-
   24 UDP-N-acetylglucosamine + Isohexadecanoyllipoteichoic acid (n=24), linked, unsubstituted <-> 24 UDP + Isohexadecanoyllipoteichoic acid (n=24), linked, N-acetyl-D-glucosamine  (cytosol)
   Genes: SCD_RS14215 and SCD_RS06690

198. 8-methyl-trans-non-2-enoyl-ACP:NAD+ oxidoreductase (A-specific), EC 1.3.1.0
   NADH + H+ + 8-methyl-trans-non-2-enoyl-ACP -> NAD + 8-methyl-nonanoyl-ACP  (cytosol)
   Genes: SCD_RS05745

199. 8-methyl-nonanoyl-ACP:malonyl-[acyl-carrier-protein] C-acyltransferase (decarboxylating), EC 2.3.1.0
   Malonyl-acyl-carrierprotein- + 8-methyl-nonanoyl-ACP -> CO2 + ACP + 10-methyl-3-oxo-undecanoyl-ACP  (cytosol)
   Genes: SCD_RS07580 and SCD_RS07600

200. 10-methyl-3-oxo-undecanoyl-ACP:NADP+ oxidoreductase, EC 1.1.1.0
   NADPH + H+ + 10-methyl-3-oxo-undecanoyl-ACP <-> NADP + 10-methyl-3-hydroxy-undecanoyl-ACP  (cytosol)
   Genes: SCD_RS07590

201. 1,4-alpha-glucan-branching enzyme
   Phosphate + Glycogen <-> Glucose-1-phosphate + glycogen(n-1)  (cytosol)
   Genes: SCD_RS03515 and SCD_RS10390 and SCD_RS01485 and SCD_RS09575

202. rxn04133
   H2O + 5-Hydroxyisourate -> CO2 + H+ + Allantoin  (cytosol)

203. Nitrogen:(NAD) oxidoreductase (N2O-forming), EC 1.7.99.6
   NADH + H+ + Nitrous oxide -> H2O + NAD + N2  (cytosol)
   Genes: SCD_RS01725

204. myristoyl-lipoteichoic acid synthesis (n=24), linked, N-acetylglucosamine substituted, EC 2.7.8.-
   24 UDP-N-acetylglucosamine + Myristoyllipoteichoic acid (n=24), linked, unsubstituted <-> 24 UDP + Myristoyllipoteichoic acid (n=24), linked, N-acetyl-D-glucosamine  (cytosol)
   Genes: SCD_RS14215 and SCD_RS06690

205. protein-dithiol:NADP+ oxidoreductase, EC 1.8.1.8
   NADP + Protein dithiol <-> NADPH + H+ + Protein disulfide  (cytosol)
   Genes: SCD_RS13800

206. Cystathionine L-homocysteine-lyase (deaminating), EC 4.4.1.8
   H2O + Cystathionine -> NH3 + Pyruvate + Homocysteine  (cytosol)
   Genes: SCD_RS01670

207. trans-Octodec-2-enoyl-ACP:NAD+ oxidoreductase (A-specific), EC 1.3.1.0
   NADH + H+ + trans-Octodec-2-enoyl-ACP -> NAD + Octodecanoyl-ACP  (cytosol)
   Genes: SCD_RS05745

208. isotetradecanoyl-lipoteichoic acid synthesis (n=24), linked, N-acetylglucosamine substituted, EC 2.7.8.-
   24 UDP-N-acetylglucosamine + Isotetradecanoyllipoteichoic acid (n=24), linked, unsubstituted <-> 24 UDP + Isotetradecanoyllipoteichoic acid (n=24), linked, N-acetyl-D-glucosamine  (cytosol)
   Genes: SCD_RS14215 and SCD_RS06690

209. S-Adenosyl-L-methionine hydrolase, EC 3.3.1.2
   H+ + 5-Methylthioadenosine + L-Homoserine -> H2O + S-Adenosyl-L-methionine  (cytosol)

210. 2-octaprenyl-6-methoxyphenol hydroxylase
   O2 + 2-Octaprenyl-6-methoxyphenol -> H2O + 2-Octaprenyl-6-methoxy-1,4-benzoquinone  (cytosol)

211. Adenosine 3',5'-bisphosphate 3'-phosphohydrolase, EC 3.1.3.7
   H2O + Adenosine 3-5-bisphosphate -> Phosphate + AMP  (cytosol)

212. peptide-methionine:thioredoxin-disulfide S-oxidoreductase, EC 1.8.4.12
   H2O + trdox + Peptide-L-methionine <-> trdrd + Peptide-L-methionine (R)-S-oxide  (cytosol)
   Genes: SCD_RS13510 and SCD_RS12925

213. hydrogen peroxide reductase (thioredoxin), EC 1.11.1.-
   H2O2 + trdrd -> 2 H2O + trdox  (cytosol)
   Genes: SCD_RS03655 and SCD_RS06760 and SCD_RS11625 and SCD_RS13310 and SCD_RS04120 and SCD_RS15335